Cardiolipin Biosynthesis CL(i-13:0/i-19:0/a-25:0/a-25:0) (SMP0059274, PW060213)

Organism: Homo sapiens
Category: Disease

Description:
Cardiolipin (CL) is an important component of the inner mitochondrial membrane where it constitutes about 20% of the total lipid composition. It is essential for the optimal function of numerous enzymes that are involved in mitochondrial energy metabolism. (Wikipedia) Cardiolipin biosynthesis occurs mainly in the mitochondria, but there also exists an alternative synthesis route for CDP-diacylglycerol that takes place in the endoplasmic reticulum. This second route may supplement this pathway. All membrane-localized enzymes are coloured dark green in the image. First, dihydroxyacetone phosphate (or glycerone phosphate) from glycolysis is used by the cytosolic enzyme glycerol-3-phosphate dehydrogenase [NAD(+)] to synthesize sn-glycerol 3-phosphate. Second, the mitochondrial outer membrane enzyme glycerol-3-phosphate acyltransferase esterifies an acyl-group to the sn-1 position of sn-glycerol 3-phosphate to form 1-acyl-sn-glycerol 3-phosphate (lysophosphatidic acid or LPA). Third, the enzyme 1-acyl-sn-glycerol-3-phosphate acyltransferase converts LPA into phosphatidic acid (PA or 1,2-diacyl-sn-glycerol 3-phosphate) by esterifying an acyl-group to the sn-2 position of the glycerol backbone. PA is then transferred to the inner mitochondrial membrane to continue cardiolipin synthesis. Fourth, magnesium-dependent phosphatidate cytidylyltransferase catalyzes the conversion of PA into CDP-diacylglycerol. Fifth, CDP-diacylglycerol--glycerol-3-phosphate 3-phosphatidyltransferase synthesizes phosphatidylglycerophosphate (PGP). Sixth, phosphatidylglycerophosphatase and protein-tyrosine phosphatase dephosphorylates PGP to form phosphatidylglycerol (PG). Last, cardiolipin synthase catalyzes the synthesis of cardiolipin by transferring a phosphatidyl group from a second CDP-diacylglycerol to PG. It requires a divalent metal cation cofactor. Newly synthesized cardiolipins undergo remodeling, a process carried out by the enzyme tafazzin. A mutated tafazzin gene disrupts this post-synthetic remodeling and causes Barth syndrome (BTHS), an X-linked human disease (PMID: 16973164). BTHS patients seem to lack acyl specificity and consequently, many potential cardiolipin species can exist (PMID: 16226238).

Reactions and transport:
1. NADH + Dihydroxyacetone phosphate + Hydrogen Ion => NAD + Glycerol 3-phosphate; catalyst: Glycerol-3-phosphate dehydrogenase [NAD(+)], cytoplasmic (GPD1)
2. Isotridecanoyl-CoA + Glycerol 3-phosphate => Coenzyme A + LPA(i-13:0/0:0); catalyst: Glycerol-3-phosphate acyltransferase 1, mitochondrial (GPAM)
3. LPA(i-13:0/0:0) + Isononadecanoyl-CoA => Coenzyme A + PA(i-13:0/i-19:0); catalyst: 1-acyl-sn-glycerol-3-phosphate acyltransferase epsilon (AGPAT5)
4. Cytidine triphosphate + PA(i-13:0/i-19:0) => CDP-DG(i-13:0/i-19:0) + Pyrophosphate; catalyst: Phosphatidate cytidylyltransferase 2 (CDS2); EC 2.7.7.41
5. CDP-DG(i-13:0/i-19:0) + Glycerol 3-phosphate => PGP(i-13:0/i-19:0) + Cytidine monophosphate; catalyst: CDP-diacylglycerol--glycerol-3-phosphate 3-phosphatidyltransferase, mitochondrial (PGS1); EC 2.7.8.5
6. PGP(i-13:0/i-19:0) + Water => PG(i-13:0/i-19:0) + Phosphate; catalyst: Phosphatidylglycerophosphatase and protein-tyrosine phosphatase 1 (PTPMT1)
7. PG(i-13:0/i-19:0) + CDP-DG(a-25:0/a-25:0) => Cytidine monophosphate + CL(i-13:0/i-19:0/a-25:0/a-25:0); catalyst: Cardiolipin synthase (CRLS1)

Linked pathways:
Glycolysis via Dihydroxyacetone phosphate

Proteins:
Phosphatidate cytidylyltransferase 2 (CDS2, O95674); Cardiolipin synthase (CRLS1, Q9UJA2); CDP-diacylglycerol--glycerol-3-phosphate 3-phosphatidyltransferase, mitochondrial (PGS1, Q32NB8); Glycerol-3-phosphate acyltransferase 1, mitochondrial (GPAM, Q9HCL2); Glycerol-3-phosphate dehydrogenase [NAD(+)], cytoplasmic (GPD1, P21695); Phosphatidylglycerophosphatase and protein-tyrosine phosphatase 1 (PTPMT1, Q8WUK0); 1-acyl-sn-glycerol-3-phosphate acyltransferase epsilon (AGPAT5, Q9NUQ2)

Metabolites:
CDP-DG(a-25:0/a-25:0); CDP-DG(i-13:0/i-19:0); CL(i-13:0/i-19:0/a-25:0/a-25:0); Coenzyme A; Cytidine monophosphate; Cytidine triphosphate; Dihydroxyacetone phosphate; Glycerol 3-phosphate; Hydrogen Ion; Isononadecanoyl-CoA; Isotridecanoyl-CoA; LPA(i-13:0/0:0); NAD; NADH; PA(i-13:0/i-19:0); PG(i-13:0/i-19:0); PGP(i-13:0/i-19:0); Phosphate; Pyrophosphate; Water

References:
PMID 16678169, PMID 21173190, PMID 22409430, PMID 18238778, PMID 16460752, PMID 24549054, PMID 7772607, PMID 14702039, PMID 17974005